Organism: Homo sapiens
Category: Metabolic

## Steps
1. NADH + Dihydroxyacetone phosphate + Hydrogen Ion => NAD + Glycerol 3-phosphate; enzyme: Glycerol-3-phosphate dehydrogenase [NAD(+)], cytoplasmic (GPD1)
2. Myristoleoyl-CoA + Glycerol 3-phosphate => Coenzyme A + LPA(14:1(9Z)/0:0); enzyme: Glycerol-3-phosphate acyltransferase 1, mitochondrial (GPAM)
3. Eicosapentaenoyl-CoA + LPA(14:1(9Z)/0:0) => Coenzyme A + PA(14:1(9Z)/20:5(5Z,8Z,11Z,14Z,17Z)); enzyme: 1-acyl-sn-glycerol-3-phosphate acyltransferase alpha (AGPAT1)
4. PA(14:1(9Z)/20:5(5Z,8Z,11Z,14Z,17Z)) + Water => Phosphate + DG(14:1(9Z)/20:5(5Z,8Z,11Z,14Z,17Z)/0:0); enzyme: Phosphatidate phosphatase LPIN1 (LPIN1)
5. Myristoleoyl-CoA + DG(14:1(9Z)/20:5(5Z,8Z,11Z,14Z,17Z)/0:0) => Coenzyme A + TG(14:1(9Z)/20:5(5Z,8Z,11Z,14Z,17Z)/14:1(9Z)); enzyme: Diacylglycerol O-acyltransferase 1 (DGAT1)

## Linked pathways
Glycolysis via Dihydroxyacetone phosphate

## Proteins
Glycerol-3-phosphate acyltransferase 1, mitochondrial (GPAM, Q9HCL2); Glycerol-3-phosphate dehydrogenase [NAD(+)], cytoplasmic (GPD1, P21695); 1-acyl-sn-glycerol-3-phosphate acyltransferase alpha (AGPAT1, Q99943); Diacylglycerol O-acyltransferase 1 (DGAT1, O75907); Phosphatidate phosphatase LPIN1 (LPIN1, Q14693)

## Metabolites
Coenzyme A; DG(14:1(9Z)/20:5(5Z,8Z,11Z,14Z,17Z)/0:0); Dihydroxyacetone phosphate; Eicosapentaenoyl-CoA; Glycerol 3-phosphate; Hydrogen Ion; LPA(14:1(9Z)/0:0); Myristoleoyl-CoA; NAD; NADH; PA(14:1(9Z)/20:5(5Z,8Z,11Z,14Z,17Z)); Phosphate; TG(14:1(9Z)/20:5(5Z,8Z,11Z,14Z,17Z)/14:1(9Z)); Water

## Description
A triglyceride (TG, triacylglycerol, TAG, or triacylglyceride) is an ester derived from glycerol and three fatty acids. Triglycerides are the main constituents of body fat in humans and other animals, as well as vegetable fat. They are also present in the blood to enable the bidirectional transference of adipose fat and blood glucose from the liver, and are a major component of human skin oils. (Wikipedia) De novo biosynthesis of triglycerides is also known as the phosphatidic acid pathway, and it is mainly associated with the liver and adipose tissue. All membrane-localized enzymes are coloured dark green in the image. First, dihydroxyacetone phosphate (or glycerone phosphate) from glycolysis is used by the cytosolic enzyme glycerol-3-phosphate dehydrogenase [NAD(+)] to synthesize sn-glycerol 3-phosphate. Second, the mitochondrial outer membrane enzyme glycerol-3-phosphate acyltransferase esterifies an acyl-group to the sn-1 position of sn-glycerol 3-phosphate to form 1-acyl-sn-glycerol 3-phosphate (lysophosphatidic acid or LPA). The next three steps are localized to the endoplasmic reticulum membrane. The enzyme 1-acyl-sn-glycerol-3-phosphate acyltransferase converts LPA into phosphatidic acid (1,2-diacyl-sn-glycerol 3-phosphate) by esterifying an acyl-group to the sn-2 position of the glycerol backbone. Next, magnesium-dependent phosphatidate phosphatase catalyzes the conversion of phosphatidic acid into diacylglycerol. Last, the enzyme diacylglycerol O-acyltransferase synthesizes triacylglycerol from diacylglycerol and a fatty acyl-CoA.

## References
PMID 18238778, PMID 21873652, PMID 16214399, PMID 8944226, PMID 24549054, PMID 7772607, PMID 14702039, PMID 17974005

Pathway: De Novo Triacylglycerol Biosynthesis TG(14:1(9Z)/20:5(5Z,8Z,11Z,14Z,17Z)/14:1(9Z)) (SMP0021120, PW021995)